One subsystem of GCA_009680455.1 (dienerlab/2026_strain_course), a genome-scale metabolic model of an organism or community that the file does not name: 5 reactions and 3 genes.

- ATP + Formate + Tetrahydrofolate -> Phosphate + ADP + 10-Formyltetrahydrofolate in the cytosol. Formate:tetrahydrofolate ligase (ADP-forming) (EC 6.3.4.3), encoded by WKRD01000009_1_39. KEGG R00943; MetaNetX MNXR99672.
- H2O + 5-10-Methenyltetrahydrofolate <-> H+ + 10-Formyltetrahydrofolate in the cytosol. 5,10-Methenyltetrahydrofolate 5-hydrolase(decyclizing) (EC 3.5.4.9), encoded by WKRD01000014_1_10. KEGG R01655; MetaNetX MNXR101748.
- NADP + 5-10-Methylenetetrahydrofolate <-> NADPH + 5-10-Methenyltetrahydrofolate in the cytosol. 5,10-methylenetetrahydrofolate:NADP+ oxidoreductase (EC 1.5.1.5), encoded by WKRD01000014_1_10. KEGG R01220; MetaNetX MNXR101749.
- H+ + NADPH + 5-10-Methylenetetrahydrofolate -> NADP + 5-Methyltetrahydrofolate in the cytosol. 5-methyltetrahydrofolate:NADP+ oxidoreductase (EC 1.5.1.20), encoded by WKRD01000002_1_151. KEGG R01224; MetaNetX MNXR101752.
- H+ + NADH + 5-10-Methylenetetrahydrofolate -> NAD + 5-Methyltetrahydrofolate in the cytosol. 5-methyltetrahydrofolate:NAD+ oxidoreductase (EC 1.5.1.20), encoded by WKRD01000002_1_151. KEGG R07168; MetaNetX MNXR101751.

Genes: WKRD01000009_1_39, WKRD01000014_1_10, WKRD01000002_1_151

Subsystem: LWP-GS